EMBL GEMs Kurthia massiliensis JC30T, a genome-scale metabolic model of Kurthia massiliensis JC30T: subsystems with one or two reactions
The model file names no subsystems; reactions are grouped by the subsystem or pathway that their identifiers have in BiGG, VMH, KEGG or MetaCyc, so a group may be only a fragment of its pathway.

Ubiquinone and other terpenoid-quinone biosynthesis
1. 2 succinyl 6 hydroxy 2 4 cyclohexadiene 1 carboxylate synthase (2S6HCCi), EC 2.2.1.9, 2.5.1.64, 4.1.1.71
   2-Oxoglutarate + H+ + Isochorismate => 2-Succinyl-6-hydroxy-2,4-cyclohexadiene-1-carboxylate + CO2 + Pyruvate  (cytosol)
   Genes: WP_010288407.1

Benzoate degradation
1. 3-oxoadipyl-CoA thiolase (3OXCOAT), EC 2.3.1.174
   CoA + 3-Oxoadipyl-CoA => Acetyl-CoA + Succinyl-CoA  (cytosol)
   Genes: WP_010289003.1 or WP_010289410.1

Urea cycle and metabolism of amino groups
1. 4-Aminobutyraldehyde:NAD+ oxidoreductase (4ABUTD), EC 1.2.1.3
   4-Aminobutanal + H2O + NADP+ => 4-Aminobutanoate + 2 H+ + NADPH  (cytosol)
   Genes: WP_010290472.1

Vitamins & Cofactor Biosynthesis
1. [acyl-carrier-protein] phosphodiesterase (ACPpds), EC 3.1.4.14
   Acyl carrier protein + H2O => Apoprotein + H+ + Pantetheine 4'-phosphate  (cytosol)
   Genes: WP_010290687.1

Alternate Carbon, Butanediol Metabolism
1. Acetoin dehydrogenase (ACTD2)
   CoA + NAD+ + R Acetoin => Acetaldehyde + Acetyl-CoA + H+ + NADH  (cytosol)
   Genes: WP_010288323.1 and WP_010288324.1 and WP_010288325.1

Nucleotides
1. Adenylate kinase (d form) (ADKd)
   DAMP + DATP <=> 2 DADP  (cytosol)
   Genes: WP_010290389.1
2. Sulfate adenylyltransferase (SADT), EC 2.7.7.4
   ATP + H+ + Sulfate => Adenosine 5'-phosphosulfate + Diphosphate  (cytosol)
   Genes: WP_010285883.1

Coenzymes and prosthetic groups
1. 4 amino 5 hydroxymethyl 2 methylpyrimidine synthetase (AHMMPS_1)
   5-amino-1-(5-phospho-D-ribosyl)imidazole + H2O => 4-Amino-5-hydroxymethyl-2-methylpyrimidine + Glycolaldehyde + 0.5 O2 + Phosphate  (cytosol)
   Genes: WP_010289686.1
2. Biotin synthase (BTS_1), EC 2.8.1.6
   Dethiobiotin + 2 Sulfur => Biotin + H+ + Hydrogen sulfide  (cytosol)
   Genes: WP_010289688.1

Purine metabolism (De novo)
1. Phosphoribosylaminoimidazole carboxylase  ATP dependent (AIRC1)
   5-amino-1-(5-phospho-D-ribosyl)imidazole + ATP + CO2 + H2O => 5-amino-1-(5-phospho-D-ribosyl)imidazole-4-carboxylate + ADP + 2 H+ + Phosphate  (cytosol)
   Genes: WP_010290932.1 and WP_010290933.1

Stickland Reaction
1. D-alanine transaminase (ALATA_D), EC 2.6.1.21
   2-Oxoglutarate + D-Alanine <=> D-Glutamate + Pyruvate  (cytosol)
   Genes: WP_010288354.1

Phenylalanine, tyrosine and tryptophan biosynthesis
1. Anthranilate synthase 2 (ANS2), EC 4.1.3.27
   Chorismate + Ammonium => Anthranilate + H+ + H2O + Pyruvate  (cytosol)
   Genes: WP_010287549.1 and WP_010287550.1

beta-Alanine metabolism
1. B alanine pyruvate aminotransferase (APATr), EC 2.6.1.18
   Beta-Alanine + Pyruvate <=> L-Alanine + Malonate semialdehyde  (cytosol)

ATP-driven transport
1. L-arginine transport via ABC system (ARGabc), EC 3.6.3.21
   ATP [cytosol] + H2O [cytosol] + L-Arginine [extracellular space] => ADP [cytosol] + L-Arginine [cytosol] + H+ [cytosol] + Phosphate [cytosol]
   Genes: WP_010286990.1 and WP_010286994.1 and WP_010287397.1

Alternate Carbon and Nitrogen source, Amines and Polyamines Metabolism
1. Betaine-aldehyde dehydrogenase (BETALDHy), EC 1.2.1.8
   Betaine aldehyde + H2O + NADP+ => Glycine betaine + 2 H+ + NADPH  (cytosol)

Other Amino Acid Metabolism
1. Choline dehydrogenase (CHOLD), EC 1.1.1.1
   Choline + NAD+ => Betaine aldehyde + H+ + NADH  (cytosol)
   Genes: WP_010289163.1
2. D amino acid oxidase (DALAOX), EC 1.4.3.3
   D-Alanine + H2O + O2 => Hydrogen peroxide + Ammonium + Pyruvate  (cytosol)
   Genes: WP_010288592.1

Folate biosynthesis
1. Dihydroneopterin aldolase (DHNPA_1)
   Dihydroneopterin => Glycolaldehyde + 2 Amino 4 hydroxy 6 hydroxymethyl 7 8 dihydropteridine  (cytosol)
   Genes: WP_010291114.1

Riboflavin metabolism
1. GTP cyclohydrolase II (GTPCII)
   GTP + 3 H2O => Formate + 2 H+ + Diphosphate + 2 5 Diamino 6 hydroxy 4 5 phosphoribosylamino pyrimidine  (cytosol)
   Genes: WP_010288819.1
2. Diaminohydroxyphosphoribosylaminopyrimidine deaminase (DHPPDA)
   H+ + H2O + 2 5 Diamino 6 hydroxy 4 5 phosphoribosylamino pyrimidine => 5-Amino-6-(5'-phosphoribosylamino)uracil + Ammonium  (cytosol)
   Genes: WP_044504480.1

Fructose and mannose metabolism
1. D Fructose 1 phosphate D glyceraldehyde 3 phosphate lyase (FBA2), EC 4.1.2.13
   D-Fructose 1-phosphate <=> Dihydroxyacetone phosphate + D-Glyceraldehyde  (cytosol)
   Genes: WP_010287097.1
2. D sorbitol dehydrogenase  D fructose producing (SBTD_D2), EC 1.1.1.15
   NAD+ + D-Sorbitol => D-Fructose + H+ + NADH  (cytosol)
   Genes: WP_010286987.1

Methane metabolism
1. Formate dehydrogenase (FDH), EC 1.2.1.2
   Formate + NAD+ => CO2 + NADH  (cytosol)
   Genes: WP_010288784.1 and WP_010288786.1

Energy Metabolism
1. Quinon:iron(III) oxidoreductase (FERIRDe)
   2 Fe3+ [extracellular space] + Ubiquinol [cytosol] => 2 Fe2+ [extracellular space] + 2 H+ [extracellular space] + Ubiquinone [cytosol]
2. Ferredoxin NADPH linked hydrogenase (HYDFDN2r)
   2 H2 + NADP+ + Ferredoxin (oxidized form 4:2) <=> 3 H+ + NADPH + Ferredoxin (reduced form 4:2)  (cytosol)

Respiratory chain
1. FRDO, EC 1.18.1.2
   NADP+ + Reduced ferredoxin <=> H+ + NADPH + Oxidized ferredoxin  (cytosol)

Galactose metabolism
1. Galactose 1 phosphate uridylyltransferase (GALT), EC 2.7.7.64
   Alpha-D-Galactose 1-phosphate + H+ + UTP <=> Diphosphate + UDPgalactose  (cytosol)

Glycine, serine and threonine metabolism
1. Glycine-cleavage complex (GCCa), EC 1.4.4.2
   Glycine + H+ + Lipoylprotein => CO2 + S Aminomethyldihydrolipoylprotein  (cytosol)
   Genes: WP_010287871.1 and WP_010287872.1

One carbon pool by folate
1. Glycine cleavage complex (GCCb), EC 2.1.2.10
   5,6,7,8-Tetrahydrofolate + S Aminomethyldihydrolipoylprotein => 5,10-Methylenetetrahydrofolate + Ammonium + Dihydrolipolprotein  (cytosol)
   Genes: WP_010287873.1 or (WP_010287873.1 and WP_010290154.1)

Calvin cycle/Pentose phosphate pathway
1. Glyoxalase I; Ni-dependent (GLYOX_1), EC 4.4.1.5
   (R)-S-Lactoylglutathione <=> Reduced glutathione + Methylglyoxal  (cytosol)

Glutathione metabolism
1. Glutathione peridoxase (GTHPi), EC 1.11.1.9
   2 Reduced glutathione + Hydrogen peroxide => Oxidized glutathione + 2 H2O  (cytosol)
   Genes: WP_010286201.1 or WP_010289804.1

Tyrosine metabolism
1. 2-hydroxyhepta-2,4-diene-1,7-dioate isomerase (HHDDI)
   2-Hydroxyhepta-2-4-dienedioate <=> 2-Oxohept-3-ene-1,7-dioate  (cytosol)
   Genes: WP_010286799.1

Terpenoid backbone biosynthesis
1. Hydroxymethylglutaryl-CoA lyase (HMGL), EC 4.1.3.4
   Hydroxymethylglutaryl CoA => Acetoacetate + Acetyl-CoA  (cytosol)
   Genes: WP_010289510.1

Central Metabolism
1. Isobutyryl-CoA mutase (IBTMr), EC 5.4.99.13
   Butanoyl-CoA <=> Isobutyryl-CoA  (cytosol)
2. 3-oxoacid CoA-transferase (Succinyl-CoA: acetoacetate) (OCOAT1), EC 2.8.3.5
   Acetoacetate + Succinyl-CoA => Acetoacetyl-CoA + Succinate  (cytosol)
   Genes: WP_010289829.1 and WP_084761548.1

Channel-type facilitator
1. Potassium transport out via proton antiport (Kt3r)
   Potassium [cytosol] + H+ [extracellular space] => H+ [cytosol] + Potassium [extracellular space]
   Genes: WP_010289529.1 or WP_010289530.1 or WP_010289532.1 or WP_010289535.1 or WP_010290994.1 or WP_010290999.1

Starch and sucrose metabolism
1. Alpha glucosidase (MALT), EC 3.2.1.20
   H2O + Maltose => 2 D-Glucose  (cytosol)
   Genes: WP_010287456.1 or WP_010287464.1

Inositol phosphate metabolism
1. Myo Inositol 1 phosphate synthase (MI1PS), EC 5.5.1.4
   D-Glucose 6-phosphate => 1D-myo-Inositol 1-phosphate  (cytosol)

1 2 Propanediol Catabolism
1. Methylmalonate-semialdehyde dehydrogenase (propanol) (MMSAD2), EC 1.2.1.87
   CoA + NAD+ + Propanal <=> H+ + NADH + Propanoyl-CoA  (cytosol)
   Genes: WP_010289165.1

Inositol Metabolism
1. Methylmalonate-semialdehyde dehydrogenase (malonic semialdehyde) (MMSAD3), EC 1.2.1.27
   CoA + Malonate semialdehyde + NAD+ => Acetyl-CoA + CO2 + NADH  (cytosol)
   Genes: WP_010289165.1

Nicotinate and nicotinamide metabolism
1. NAPRTase (NAPRT), EC 2.4.2.11
   H+ + Nicotinate + 5-Phospho-alpha-D-ribose 1-diphosphate => Nicotinate D-ribonucleotide + Diphosphate  (cytosol)
   Genes: WP_010291068.1

Biomass and maintenance functions
1. Nucleoside-triphosphatase (ATP) (NTP1), EC 3.6.4.9
   ATP + H2O => ADP + H+ + Phosphate  (cytosol)
   Genes: WP_010286495.1 or WP_010289006.1 or WP_010289501.1 or WP_010291131.1
2. ATP maintenance requirement (ATPM), EC 3.6.1.15, 3.6.1.3, 3.6.1.5
   ATP + H2O => ADP + H+ + Phosphate  (cytosol)
   Genes: none (spontaneous)

Respiration
1. Polyphosphate kinase (PPK2r)
   ATP + Diphosphate => ADP + Inorganic triphosphate  (cytosol)
   Genes: WP_010286676.1 or WP_044504977.1
2. Polyphosphate kinase (PPKr)
   ATP + Phosphate => ADP + Diphosphate  (cytosol)
   Genes: WP_044504977.1

Secondary transporters
1. D sorbitol transport in via proton symport (SBTt2)
   H+ [extracellular space] + D-Sorbitol [extracellular space] => H+ [cytosol] + D-Sorbitol [cytosol]

Alanine, aspartate and glutamate metabolism
1. Serine-pyruvate aminotransferase (SPTc), EC 2.6.1.51
   Pyruvate + L-Serine <=> L-Alanine + Hydroxypyruvate  (cytosol)
   Genes: WP_010290286.1

Oxidoreduction of electron transfer metabolites
1. Succinyl-coA reductase (NADPH) (SSCOARy), EC 1.2.1.76
   H+ + NADPH + Succinyl-CoA <=> CoA + NADP+ + Succinic semialdehyde  (cytosol)
   Genes: WP_010288814.1

SUCC transport
1. Succinate transport via ABC system (SUCCabc)
   ATP [cytosol] + H2O [cytosol] + Succinate [extracellular space] => ADP [cytosol] + H+ [cytosol] + Phosphate [cytosol] + Succinate [cytosol]
   Genes: WP_010287514.1

SUC transport
1. Sucrose transport in via ABC transport (SUCRabc)
   ATP [cytosol] + H2O [cytosol] + Sucrose [extracellular space] => ADP [cytosol] + H+ [cytosol] + Phosphate [cytosol] + Sucrose [cytosol]

Cofactor and Prosthetic Group Metabolism
1. Hydrogen peroxide reductase (thioredoxin) (THIORDXi), EC 1.11.1.16
   Hydrogen peroxide + Reduced thioredoxin => 2 H2O + Oxidized thioredoxin  (cytosol)
   Genes: (WP_010288204.1 and WP_010290838.1) or (WP_010288598.1 and WP_010290161.1)

Glycine, serine, alanine, and threonine metabolism
1. Threonine aldolase (THRAi), EC 4.1.2.5
   L-Threonine => Acetaldehyde + Glycine  (cytosol)
   Genes: WP_010289868.1

Thiamine metabolism
1. Thiaminase (TMN), EC 3.5.99.2
   H2O + Thiamin => 4-Amino-5-hydroxymethyl-2-methylpyrimidine + 4-Methyl-5-(2-hydroxyethyl)-thiazole + H+  (cytosol)
   Genes: WP_010289739.1

Tryptophan metabolism
1. Tryptophan transaminase (TRPTA), EC 2.6.1.27
   2-Oxoglutarate + L-Tryptophan <=> L-Glutamate + Indolepyruvate  (cytosol)
   Genes: WP_010287691.1 or WP_010288522.1

Aminosugar metabolism
1. UDP-N-acetyl-D-glucosamine 2-epimerase (Hydrolysis) (UAG2EMA), EC 5.1.3.7
   H2O + UDP-N-acetyl-D-glucosamine => N-Acetyl-D-mannosamine + H+ + UDP  (cytosol)
   Genes: WP_010287056.1